# Valine, leucine and isoleucine degradation - Candidatus Liberibacter asiaticus Ishi-1
KEGG pathway lat00280
Organism: Candidatus Liberibacter asiaticus Ishi-1 (Prokaryotes > Bacteria > Alphaproteobacteria > Liberibacter)
Derived from the reference map by orthology, which does not show that the pathway is active here.
Only part of this genome's gene assignments is listed here.
Class: Metabolism > Amino acid metabolism

Reactions
* Enzyme N6-(dihydrolipoyl)lysine => Enzyme N6-(lipoyl)lysine. Enzyme N6-(dihydrolipoyl)lysine + NAD+ <=> Enzyme N6-(lipoyl)lysine + NADH + H+ (R07618, EC 1.8.1.4). Catalysed by dihydrolipoyl dehydrogenase: lpdA (CGUJ_02810), lpdA (CGUJ_04775).
* Acetyl-CoA + Acetoacetyl-CoA => (S)-3-Hydroxy-3-methylglutaryl-CoA. (S)-3-Hydroxy-3-methylglutaryl-CoA + CoA <=> Acetyl-CoA + H2O + Acetoacetyl-CoA (R01978, EC 2.3.3.10). Catalysed by hydroxymethylglutaryl-CoA synthase: CGUJ_04605.
